Transport in Helicobacter pylori 26695
Subsystem of Helicobacter pylori 26695 (matthiaskoenig/cy3sbml), a genome-scale metabolic model of Helicobacter pylori 26695. It holds 38 reactions and 21 genes.
The model file names no subsystems; reactions are grouped by the subsystem or pathway that their identifiers have in BiGG, VMH, KEGG or MetaCyc, so a group may be only a fragment of its pathway.

1. AAtr
   acrylamide [extracellular] ⇌ acrylamide [cytosol]

2. R adenosine transport in via proton - symport
   Adenosine [extracellular] + H+ [extracellular] → H+ [cytosol] + Adenosine [cytosol]
   Genes: HP1180

3. R L asparagine reversible transport via proton - symport
   H+ [extracellular] + L-Asparagine [extracellular] → L-Asparagine [cytosol] + H+ [cytosol]
   Genes: HP0724

4. R L aspartate reversible transport via proton - symport
   L-Aspartate [extracellular] + H+ [extracellular] ⇌ L-Aspartate [cytosol] + H+ [cytosol]
   Genes: HP0724

5. L-cysteine transport via ABC system, EC 3.6.3.21
   H2O [cytosol] + ATP [cytosol] + L-Cysteine [extracellular] → Phosphate [cytosol] + H+ [cytosol] + ADP [cytosol] + L-Cysteine [cytosol]

6. R cytidine transport in via proton - symport
   Cytidine [extracellular] + H+ [extracellular] → H+ [cytosol] + Cytidine [cytosol]
   Genes: HP1180

7. D-alanine transport via proton symport
   D-Alanine [extracellular] + H+ [extracellular] → H+ [cytosol] + D-Alanine [cytosol]
   Genes: HP0942

8. D-serine transport via proton symport
   H+ [extracellular] + D-Serine [extracellular] → D-Serine [cytosol] + H+ [cytosol]
   Genes: HP0942

9. iron (II) transport via ABC system
   H2O [cytosol] + ATP [cytosol] + Fe2+ [extracellular] → Phosphate [cytosol] + Fe2+ [cytosol] + H+ [cytosol] + ADP [cytosol]
   Genes: HP0687

10. Iron  III  dicitrate transport via ABC system
   H2O [cytosol] + 2 Citrate [extracellular] + ATP [cytosol] + Fe3+ [extracellular] → H+ [cytosol] + Fe3+ [cytosol] + ADP [cytosol] + 2 Citrate [cytosol] + Phosphate [cytosol]
   Genes: (HP0889 and HP0888) or HP1400 or HP0807 or HP0686

11. FUMt3
   Fumarate [cytosol] + H+ [extracellular] → H+ [cytosol] + Fumarate [extracellular]

12. R D galactose transport in via proton - symport
   H+ [extracellular] + D-Galactose [extracellular] → D-Galactose [cytosol] + H+ [cytosol]
   Genes: HP1174

13. GLCt2r
   D-Glucose [extracellular] + H+ [extracellular] → D-Glucose [cytosol] + H+ [cytosol]
   Genes: HP1174

14. L-glutamine transport via ABC system, EC 3.6.3.21
   H2O [cytosol] + L-Glutamine [extracellular] + ATP [cytosol] → Phosphate [cytosol] + H+ [cytosol] + ADP [cytosol] + L-Glutamine [cytosol]
   Genes: HP1171 and HP1169 and HP1170 and HP1172

15. R L glutamate transport via proton - symport-reversible
   H+ [extracellular] + L-Glutamate [extracellular] ⇌ L-Glutamate [cytosol] + H+ [cytosol]
   Genes: HP1506

16. H2CO3TP
   carbonic acid [extracellular] ⇌ carbonic acid [cytosol]

17. Heme transport via ABC system, EC 3.6.3.41
   H2O [cytosol] + ATP [cytosol] + Protoheme [extracellular] → Protoheme [cytosol] + Phosphate [cytosol] + H+ [cytosol] + ADP [cytosol]

18. L-histidine transport via ABC system, EC 3.6.3.21
   H2O [cytosol] + ATP [cytosol] + L-Histidine [extracellular] → Phosphate [cytosol] + L-Histidine [cytosol] + H+ [cytosol] + ADP [cytosol]

19. L-isoleucine transport via ABC system
   H2O [cytosol] + L-Isoleucine [extracellular] + ATP [cytosol] → Phosphate [cytosol] + L-Isoleucine [cytosol] + H+ [cytosol] + ADP [cytosol]

20. L-leucine transport via ABC system
   H2O [cytosol] + ATP [cytosol] + L-Leucine [extracellular] → L-Leucine [cytosol] + Phosphate [cytosol] + H+ [cytosol] + ADP [cytosol]

21. R L malate reversible transport via proton - symport
   H+ [extracellular] + L-Malate [extracellular] ⇌ L-Malate [cytosol] + H+ [cytosol]
   Genes: HP0724

22. L-methionine transport via ABC system
   H2O [cytosol] + L-Methionine [extracellular] + ATP [cytosol] → Phosphate [cytosol] + H+ [cytosol] + ADP [cytosol] + L-Methionine [cytosol]

23. nickel transport via ABC system, EC 3.6.3.24
   H2O [cytosol] + nickel [extracellular] + ATP [cytosol] → Phosphate [cytosol] + H+ [cytosol] + ADP [cytosol] + nickel [cytosol]
   Genes: HP1077 and metN

24. R L phenylalanine reversible transport via proton - symport
   L-Phenylalanine [extracellular] + H+ [extracellular] ⇌ H+ [cytosol] + L-Phenylalanine [cytosol]

25. PIMEtr
   Pimelate [extracellular] ⇌ Pimelate [cytosol]

26. L-proline transport via ABC system
   H2O [cytosol] + ATP [cytosol] + L-Proline [extracellular] → L-Proline [cytosol] + H+ [cytosol] + ADP [cytosol] + Phosphate [cytosol]
   Genes: HP0819 and HP0818

27. R L serine reversible transport via proton - symport
   H+ [extracellular] + L-Serine [extracellular] ⇌ L-Serine [cytosol] + H+ [cytosol]
   Genes: HP0133

28. sulfate transport via ABC system, EC 3.6.3.25
   H2O [cytosol] + ATP [cytosol] + Sulfate [extracellular] → Phosphate [cytosol] + H+ [cytosol] + ADP [cytosol] + Sulfate [cytosol]
   Genes: HP0228

29. R thymidine transport in via proton - symport
   H+ [extracellular] + Thymidine [extracellular] → Thymidine [cytosol] + H+ [cytosol]
   Genes: HP1180

30. thiamine transport via ABC system
   H2O [cytosol] + ATP [cytosol] + Thiamin [extracellular] → Thiamin [cytosol] + Phosphate [cytosol] + H+ [cytosol] + ADP [cytosol]

31. R L threonine reversible transport via proton - symport
   H+ [extracellular] + L-Threonine [extracellular] ⇌ L-Threonine [cytosol] + H+ [cytosol]

32. R L tryptophan reversible transport via proton - symport
   L-Tryptophan [extracellular] + H+ [extracellular] ⇌ H+ [cytosol] + L-Tryptophan [cytosol]

33. R L tyrosine reversible transport via proton - symport
   L-Tyrosine [extracellular] + H+ [extracellular] ⇌ H+ [cytosol] + L-Tyrosine [cytosol]

34. R uracil transport in via proton - symport
   H+ [extracellular] + Uracil [extracellular] → H+ [cytosol] + Uracil [cytosol]

35. L-valine transport via ABC system
   H2O [cytosol] + L-Valine [extracellular] + ATP [cytosol] → Phosphate [cytosol] + H+ [cytosol] + ADP [cytosol] + L-Valine [cytosol]

36. xanthine transport in via proton symport
   Xanthine [extracellular] + H+ [extracellular] → H+ [cytosol] + Xanthine [cytosol]

37. Nitrate transport in via proton symport
   Nitrate [extracellular] + H+ [extracellular] → H+ [cytosol] + Nitrate [cytosol]

38. Nitrate transport in via proton symport
   Nitrate [cytosol] + H+ [extracellular] → H+ [cytosol] + Nitrate [extracellular]

Genes: HP1180, HP0724, HP0942, HP0687, HP0889, HP0888, HP1400, HP0807, HP0686, HP1174, HP1171, HP1169, HP1170, HP1172, HP1506, HP1077, metN, HP0819, HP0818, HP0133, HP0228